One subsystem of EhellemSwiss (maureencarey/paradigm), a genome-scale metabolic model of an organism or community that the file does not name: 3 reactions and 6 genes.
The model file names no subsystems; reactions are grouped by the subsystem or pathway that their identifiers have in BiGG, VMH, KEGG or MetaCyc, so a group may be only a fragment of its pathway.

1. CTP synthase (glutamine), EC 6.3.4.2
   ATP + L-Glutamine + H2O + UTP => ADP + CTP + L-Glutamate + 2 H+ + Phosphate  (cytosol)
   Genes: KMI_110290-t26_1-p1 or KMI_110710-t26_1-p1

2. Guanylate kinase  GMPdATP, EC 2.7.4.8
   DATP + GMP => DADP + GDP  (cytosol)
   Genes: KMI_011050-t26_1-p1

3. YUMP synthetase
   Alpha-D-Ribose 5-phosphate + Uracil => H2O + Pseudouridine 5 phosphate C9H11N2O9P  (cytosol)
   Genes: KMI_040780-t26_1-p1 or KMI_051040-t26_1-p1 or KMI_111450-t26_1-p1

Genes: KMI_110290-t26_1-p1, KMI_110710-t26_1-p1, KMI_011050-t26_1-p1, KMI_040780-t26_1-p1, KMI_051040-t26_1-p1, KMI_111450-t26_1-p1

Subsystem: Purine and Pyrimidine Biosynthesis